One subsystem of Path2Models BMID000000140674, a genome-scale metabolic model of Methanospirillum hungatei JF-1 (strain ATCC 27890 / DSM 864 / NBRC 100397 / JF-1): 2 reactions and 2 genes.
The model assigns no subsystems; reactions are grouped by the KEGG pathway of their KEGG reaction, so a group may be only a fragment of its pathway. Arrows are two-way because the pipeline did not curate directions.

1. Acetyl-CoA:acetyl-CoA C-acetyltransferase, EC 2.3.1.16, 2.3.1.9
   CoA + acetoacetyl-CoA(4-) <=> 2 acetyl-CoA(4-)  (intracellular)
   Genes: MHUN_RS00780 [Mhun_0150]
   KEGG R00238

2. L-2-aminoadipate:2-oxoglutarate aminotransferase, EC 2.6.1.39
   2-oxoglutarate + L-2-aminoadipate <=> 2-oxoadipate(2-) + L-glutamate  (intracellular)
   Genes: MHUN_RS13115 [Mhun_2514]
   KEGG R01939

Subsystem: Lysine degradation